Glyoxylate Metabolism in an organism or community that the file does not name
Subsystem of SRR9219983.asm1 (Gibbons-Lab/2021_microbiome_course_data), a genome-scale metabolic model of an organism or community that the file does not name. It holds 5 reactions and 10 genes.
The model file names no subsystems; reactions are grouped by the subsystem or pathway that their identifiers have in BiGG, VMH, KEGG or MetaCyc, so a group may be only a fragment of its pathway.

reaction | equation | compartment | EC | gene rule | PMID
DHGLYH: Dehydroglycine Hydratase | Dehydroglycine + H2O + H+ -> Glyoxylate + Ammonium | cytosol | - | none (spontaneous) | -
GLXCL: Glyoxalate carboligase | 2 Glyoxylate + H+ -> 2-Hydroxy-3-oxopropanoate + CO2 | cytosol | 4.1.1.47 | k141_139_26 | -
GLYCLTDx: Glycolate dehydrogenase (NAD) | Glyoxylate + H+ + Nicotinamide adenine dinucleotide - reduced -> Glycolate + Nicotinamide adenine dinucleotide | cytosol | 1.1.1.26, 1.1.1.29, 1.1.1.79 | k141_112_26 or k141_131_4 or k141_157_83 or k141_55_16 or k141_67_10 or k141_73_99 | -
GLYCLTDy: Glycolate dehydrogenase (NADP) | Glyoxylate + H+ + Nicotinamide adenine dinucleotide phosphate - reduced -> Glycolate + Nicotinamide adenine dinucleotide phosphate | cytosol | 1.1.1.79 | k141_131_4 or k141_67_10 or k141_6_6 or k141_73_99 | -
GLYCK: Glycerate kinase | ATP + (R)-Glycerate -> 3-Phospho-D-glycerate + ADP + H+ | cytosol | 2.7.1.31 | k141_20_11 or k141_85_22 | -

Genes: k141_139_26, k141_20_11, k141_85_22, k141_112_26, k141_131_4, k141_157_83, k141_55_16, k141_67_10, k141_73_99, k141_6_6